One subsystem of AGORA2 Streptococcus pneumoniae SP195, a genome-scale metabolic model of Streptococcus pneumoniae SP195, version 2.01: 7 reactions and 8 genes.

1. D-Fructose 1-Phosphate D-Glyceraldehyde-3-Phosphate-Lyase, EC 4.1.2.13
   D-Fructose 1-phosphate <-> Dihydroxyacetone phosphate + D-Glyceraldehyde  (cytosol)
   Genes: SP195_RS05485
   Rhea 30854; KEGG R02568; MetaNetX MNXR99460

2. L-fuculose 1-phosphate aldolase, EC 4.1.2.17
   L-Fuculose 1-phosphate <-> Dihydroxyacetone phosphate + (S)-lactaldehyde  (cytosol)
   Genes: SP195_RS15530 or SP195_RS09585
   MetaNetX MNXR82812

3. L-fucose isomerase, EC 5.3.1.25
   L-fucose <-> L-fuculose  (cytosol)
   Genes: SP195_RS09545
   MetaNetX MNXR2192

4. L-fuculokinase, EC 2.7.1.51
   ATP + L-fuculose -> ADP + L-Fuculose 1-phosphate + H+  (cytosol)
   Genes: SP195_RS09590
   MetaNetX MNXR2193

5. Hexokinase (D-Fructose:ATP), EC 2.7.1.1, 2.7.1.4
   ATP + D-Fructose -> ADP + D-Fructose 6-phosphate + H+  (cytosol)
   Genes: SP195_RS06685
   KEGG R00867; MetaNetX MNXR100614

6. Mannose-6-Phosphate Isomerase, EC 5.3.1.8
   D-Mannose 6-phosphate <-> D-Fructose 6-phosphate  (cytosol)
   Genes: SP195_RS05980
   KEGG R01819; MetaNetX MNXR101382

7. Alpha-galactosidase (EC 3.2.1.22)
   H2O + mannotriose (beta-1,4) <-> D-Galactose + Melibiose  (cytosol)
   Genes: SP195_RS12170
   MetaNetX MNXR79744

Subsystem: Fructose and mannose metabolism